Cholesterol biosynthesis 2 in Homo sapiens
Subsystem of Generic genome-scale metabolic model of Homo sapiens (QuantitativeBiology/ai-hackathon-humangem), a genome-scale metabolic model of Homo sapiens. It holds 4 reactions and 3 genes.

1. lanosterol D24-reductase (MAR01533), EC 1.3.1.72
   5alpha-cholesta-7,24-dien-3beta-ol + H+ + NADPH → lathosterol + NADP+  (cytosol)
   Genes: DHCR24
   Evidence: PMID 7946524

2. lathosterol,ferrocytochrome b5:oxygen oxidoreductase 5,6-dehydrogenating (MAR01557), EC 1.14.19.20
   H+ + lathosterol + NADH + O2 → 2 H2O + NAD+ + provitamin D3  (cytosol)
   Genes: SC5D
   Evidence: PMID 11731337, 7946524

3. cholesterol:NADP+ delta7-oxidoreductase (MAR01565), EC 1.3.1.21
   H+ + NADPH + provitamin D3 → cholesterol + NADP+  (cytosol)
   Genes: DHCR7
   Evidence: PMID 15670717, 7946524, 9465114

4. lathosterol,ferrocytochrome b5:oxygen oxidoreductase 5,6-dehydrogenating (MAR01558), EC 1.14.19.20
   H+ + lathosterol + NADPH + O2 → 2 H2O + NADP+ + provitamin D3  (cytosol)
   Genes: SC5D
   Evidence: PMID 11731337, 7946524